# Sulfur cycle - Litorivicinus lipolyticus
KEGG pathway llp01320
Organism: Litorivicinus lipolyticus (Prokaryotes > Bacteria > other Gammaproteobacteria > Litorivicinus)
Projected from a reference pathway through KEGG orthologs, so not all of it need apply to this organism.
Class: Pathway map

[Reactions]
Thiosulfate => Sulfate. Thiosulfate + 5 H2O + 8 Ferricytochrome c <=> 2 Sulfate + 8 Ferrocytochrome c + 10 H+ (R10151). Catalysed by L-cysteine S-thiosulfotransferase: soxA (GH975_09710); L-cysteine S-thiosulfotransferase: soxX (GH975_09725); S-sulfosulfanyl-L-cysteine sulfohydrolase: soxB (GH975_09700); sulfane dehydrogenase subunit SoxC: soxC (GH975_09735); sulfur-oxidizing protein SoxY: soxY (GH975_09720); sulfur-oxidizing protein SoxZ: soxZ (GH975_09715); S-disulfanyl-L-cysteine oxidoreductase SoxD: GH975_09730.

[Modules complete in this genome]
Sulfur oxidation, SOX system, thiosulfate => sulfate (M00595)
